Mergem of  translated to metanetx (mergem v1.1.0) (natJimenez/eukaryo_methods): D-glucuronate degradation I
Organism: an organism or community that the file does not name
3 reactions and 3 genes.

1. L-glucuronate reductase (MNXR115924)
   aldehydo-D-glucuronate + NADPH + H+ => L-gulonate + NADP+  (cytosol)
   Genes: gp_EGV__NINE____FOUR____FIVE____NINE____ZERO______FOUR____SIX______ONE__

2. L-gulonate 3-dehydrogenase (MNXR100471)
   NAD+ + L-gulonate <=> H+ + NADH + 3-keto-L-gulonate  (cytosol)
   Genes: gp_EGV__NINE____TWO____TWO____THREE____ZERO______FOUR____SIX______ONE__

3. L-xylulose reductase (MNXR151768)
   xylitol + NADP+ <=> L-xylulose + NADPH + H+  (cytosol)
   Genes: gp_EGW__ZERO____SIX____TWO____SEVEN____NINE______FOUR____SIX______ONE__